# Aminobenzoate degradation - Amedibacterium intestinale 9CBEGH2
KEGG pathway absi00627
Organism: Amedibacterium intestinale 9CBEGH2 (Prokaryotes > Bacteria > other Bacillota > Amedibacterium)
Projected from a reference pathway through KEGG orthologs, so not all of it need apply to this organism.
Class: Metabolism > Xenobiotics biodegradation and metabolism

Reactions:
Phenol => 4-Hydroxybenzoate. 4-Hydroxybenzoate <=> Phenol + CO2 (R01238, EC 4.1.1.61). Catalysed by flavin prenyltransferase: A9CBEGH2_15520.
Gallate => 1,2,3-Trihydroxybenzene. Gallate <=> 1,2,3-Trihydroxybenzene + CO2 (R03247, EC 4.1.1.59). Catalysed by gallate decarboxylase subunit C: A9CBEGH2_15540.
